# Nucleotide metabolism - Aspergillus clavatus
KEGG pathway act01232
Organism: Aspergillus clavatus (Eukaryotes > Fungi > Ascomycetes > Eurotiomycetes)
Projected from a reference pathway through KEGG orthologs, so not all of it need apply to this organism.
Class: Pathway map

Deoxyribonucleotide biosynthesis, ADP/GDP/CDP/UDP => dATP/dGTP/dCTP/dUTP (module M00053, complete in this genome):
1) ADP => dADP. dADP + Thioredoxin disulfide + H2O <=> Thioredoxin + ADP (R02017, EC 1.17.4.1). Catalysed by ribonucleoside-diphosphate reductase subunit M1: ACLA_045930; ribonucleoside-diphosphate reductase subunit M2: ACLA_015360.
2) dADP <=> dATP. ATP + dADP <=> ADP + dATP (R01137, EC 2.7.4.6). Catalysed by nucleoside-diphosphate kinase: ACLA_001680.
3) New starting compound: GDP => dGDP. dGDP + Thioredoxin disulfide + H2O <=> GDP + Thioredoxin (R02019, EC 1.17.4.1). Catalysed by ribonucleoside-diphosphate reductase subunit M1: ACLA_045930; ribonucleoside-diphosphate reductase subunit M2: ACLA_015360.
4) dGDP <=> dGTP. ATP + dGDP <=> ADP + dGTP (R01857, EC 2.7.4.6). Catalysed by nucleoside-diphosphate kinase: ACLA_001680.
5) New starting compound: CDP => dCDP. dCDP + Thioredoxin disulfide + H2O <=> Thioredoxin + CDP (R02024, EC 1.17.4.1). Catalysed by ribonucleoside-diphosphate reductase subunit M1: ACLA_045930; ribonucleoside-diphosphate reductase subunit M2: ACLA_015360.
6) dCDP <=> dCTP. ATP + dCDP <=> ADP + dCTP (R02326, EC 2.7.4.6). Catalysed by nucleoside-diphosphate kinase: ACLA_001680.
7) New starting compound: UDP <=> dUDP. dUDP + Thioredoxin disulfide + H2O <=> Thioredoxin + UDP (R02018, EC 1.17.4.1). Catalysed by ribonucleoside-diphosphate reductase subunit M1: ACLA_045930; ribonucleoside-diphosphate reductase subunit M2: ACLA_015360.
8) dUDP <=> dUTP. ATP + dUDP <=> ADP + dUTP (R02331, EC 2.7.4.6). Catalysed by nucleoside-diphosphate kinase: ACLA_001680.

Pyrimidine deoxyribonucleotide biosynthesis, UDP => dTTP (module M00938, complete in this genome):
1) UDP <=> dUDP. Reaction R02018 (ACLA_045930, ACLA_015360), as in step 7 of module M00053.
2) dUDP <=> dUTP. Reaction R02331 (ACLA_001680), as in step 8 of module M00053.
3) dUTP => dUMP. dUTP + H2O <=> dUMP + Diphosphate (R02100, EC 3.6.1.23). Catalysed by dUTP diphosphatase: ACLA_023850, ACLA_031370.
4) dUMP => dTMP. dUMP + 5,10-Methylenetetrahydrofolate <=> Dihydrofolate + dTMP (R02101, EC 2.1.1.45). Catalysed by thymidylate synthase: ACLA_054130.
5) dTMP => dTDP. ATP + dTMP <=> ADP + dTDP (R02094, EC 2.7.4.9). Catalysed by dTMP kinase: ACLA_001720.
6) dTDP <=> dTTP. ATP + dTDP <=> ADP + dTTP (R02093, EC 2.7.4.6). Catalysed by nucleoside-diphosphate kinase: ACLA_001680.

Adenine ribonucleotide degradation, AMP => Urate (module M00958, complete in this genome):
1) AMP => IMP. AMP + H2O <=> IMP + Ammonia (R00181, EC 3.5.4.6). Catalysed by AMP deaminase: ACLA_042850.
2) IMP => Inosine. IMP + H2O <=> Inosine + Orthophosphate (R01126, EC 3.1.3.99, 3.1.3.-). Catalysed by IMP and pyridine-specific 5'-nucleotidase: ACLA_078090.
3) From the substrate of step 1: AMP => Adenosine. Reaction R00183. No gene is listed for this step.
4) Adenosine => Inosine. Adenosine + H2O <=> Inosine + Ammonia (R01560, EC 3.5.4.4). Catalysed by adenosine deaminase CECR1: ACLA_042380, ACLA_086440.
5) Inosine <=> Hypoxanthine. Inosine + Orthophosphate <=> Hypoxanthine + alpha-D-Ribose 1-phosphate (R01863, EC 2.4.2.1). Catalysed by purine-nucleoside phosphorylase: ACLA_095230.
6) Hypoxanthine => Xanthine. Hypoxanthine + NAD+ + H2O <=> Xanthine + NADH + H+ (R01768, EC 1.17.1.4). Catalysed by xanthine dehydrogenase/oxidase: ACLA_050310. Alternatively: Hypoxanthine + Oxygen + H2O <=> Xanthine + Hydrogen peroxide (R01769, EC 1.17.3.2). Catalysed by xanthine dehydrogenase/oxidase: ACLA_050310.
7) Xanthine => Urate. Xanthine + NAD+ + H2O <=> Urate + NADH + H+ (R02103, EC 1.17.1.4). Catalysed by xanthine dehydrogenase/oxidase: ACLA_050310. Alternatively: Xanthine + H2O + Oxygen <=> Urate + Hydrogen peroxide (R02107, EC 1.17.3.2). Catalysed by xanthine dehydrogenase/oxidase: ACLA_050310.

Adenine ribonucleotide biosynthesis, IMP => ADP,ATP (module M00049, complete in this genome):
1) IMP => N6-(1,2-Dicarboxyethyl)-AMP. GTP + IMP + L-Aspartate <=> GDP + Orthophosphate + N6-(1,2-Dicarboxyethyl)-AMP (R01135, EC 6.3.4.4). Catalysed by adenylosuccinate synthase: ACLA_019890.
2) N6-(1,2-Dicarboxyethyl)-AMP => AMP. N6-(1,2-Dicarboxyethyl)-AMP <=> Fumarate + AMP (R01083, EC 4.3.2.2). Catalysed by adenylosuccinate lyase: ACLA_070850.
3) AMP <=> ADP. ATP + AMP <=> 2 ADP (R00127, EC 2.7.4.3). Catalysed by adenylate kinase: ACLA_027080; adenylate kinase: ACLA_008870. Alternatively: Nucleoside triphosphate + AMP <=> NDP + ADP (R00333, EC 2.7.4.10). Catalysed by nucleoside-triphosphate--adenylate kinase: ACLA_031190.
4) ADP <=> ATP. ATP + NDP <=> ADP + Nucleoside triphosphate (R00331, EC 2.7.4.6). Catalysed by nucleoside-diphosphate kinase: ACLA_001680.

Guanine ribonucleotide biosynthesis, IMP => GDP,GTP (module M00050, complete in this genome):
1) IMP => Xanthosine 5'-phosphate. IMP + NAD+ + H2O <=> Xanthosine 5'-phosphate + NADH + H+ (R01130, EC 1.1.1.205). Catalysed by IMP dehydrogenase: ACLA_090890.
2) Xanthosine 5'-phosphate => GMP. ATP + Xanthosine 5'-phosphate + Ammonia <=> AMP + Diphosphate + GMP (R01230, EC 6.3.5.2). Catalysed by GMP synthase (glutamine-hydrolysing): ACLA_063690. Alternatively: ATP + Xanthosine 5'-phosphate + L-Glutamine + H2O <=> AMP + Diphosphate + GMP + L-Glutamate (R01231, EC 6.3.5.2). Catalysed by GMP synthase (glutamine-hydrolysing): ACLA_063690.
3) GMP <=> GDP. ATP + GMP <=> ADP + GDP (R00332, EC 2.7.4.8). Catalysed by guanylate kinase: ACLA_026640.
4) GDP <=> GTP. ATP + GDP <=> ADP + GTP (R00330, EC 2.7.4.6). Catalysed by nucleoside-diphosphate kinase: ACLA_001680.

Pyrimidine ribonucleotide biosynthesis, UMP => UDP/UTP,CDP/CTP (module M00052, complete in this genome):
1) UMP <=> UDP. ATP + UMP <=> ADP + UDP (R00158, EC 2.7.4.14). Catalysed by UMP-CMP kinase: ACLA_005690.
2) UDP <=> UTP. ATP + UDP <=> ADP + UTP (R00156, EC 2.7.4.6). Catalysed by nucleoside-diphosphate kinase: ACLA_001680.
3) UTP => CTP. ATP + UTP + Ammonia <=> ADP + Orthophosphate + CTP (R00571, EC 6.3.4.2). Catalysed by CTP synthase: ACLA_006860. Alternatively: ATP + UTP + L-Glutamine + H2O <=> ADP + Orthophosphate + CTP + L-Glutamate (R00573, EC 6.3.4.2). Catalysed by CTP synthase: ACLA_006860.
4) CTP <=> CDP. ATP + CDP <=> ADP + CTP (R00570, EC 2.7.4.6). Catalysed by nucleoside-diphosphate kinase: ACLA_001680.

Guanine ribonucleotide degradation, GMP => Urate (module M00959, partly present):
1) GMP => Guanosine. Reaction R01227. No gene is listed for this step.
2) Guanosine <=> Guanine. Guanosine + Orthophosphate <=> Guanine + alpha-D-Ribose 1-phosphate (R02147, EC 2.4.2.1). Catalysed by purine-nucleoside phosphorylase: ACLA_095230.
3) Guanine => Xanthine. Guanine + H2O <=> Xanthine + Ammonia (R01676, EC 3.5.4.3). Catalysed by guanine deaminase: ACLA_054670, ACLA_083940.
4) Xanthine => Urate. Reaction R02103 (ACLA_050310), as in step 7 of module M00958. Alternatively: Reaction R02107 (ACLA_050310), as in step 7 of module M00958.

Further reactions:
  ADP => AMP. ADP + H2O <=> AMP + Orthophosphate (R00122, EC 3.6.1.5). Catalysed by Golgi apyrase: ACLA_014050.
  Adenine <=> AMP. AMP + Diphosphate <=> Adenine + 5-Phospho-alpha-D-ribose 1-diphosphate (R00190, EC 2.4.2.7). Catalysed by adenine phosphoribosyltransferase: ACLA_065210.
  Adenine => Hypoxanthine. Adenine + H2O <=> Hypoxanthine + Ammonia (R01244, EC 3.5.4.2). Catalysed by adenine deaminase: ACLA_080960.
  GDP => GMP. GDP + H2O <=> GMP + Orthophosphate (R00328, EC 3.6.1.5). Catalysed by Golgi apyrase: ACLA_014050.
  dGMP => Deoxyguanosine. dGMP + H2O <=> Deoxyguanosine + Orthophosphate (R01968, EC 3.1.3.89). Catalysed by 5'-deoxynucleotidase: ACLA_070640.
  Deoxyguanosine <=> Guanine. Deoxyguanosine + Orthophosphate <=> Guanine + 2-Deoxy-D-ribose 1-phosphate (R01969, EC 2.4.2.1). Catalysed by purine-nucleoside phosphorylase: ACLA_095230.
  dGMP <=> dGDP. ATP + dGMP <=> ADP + dGDP (R02090, EC 2.7.4.8). Catalysed by guanylate kinase: ACLA_026640.
  CDP => CMP. CDP + H2O <=> CMP + Orthophosphate (R00514, EC 3.6.1.5). Catalysed by Golgi apyrase: ACLA_014050.
  Cytosine => Uracil. Cytosine + H2O <=> Uracil + Ammonia (R00974, EC 3.5.4.1). Catalysed by cytosine/creatinine deaminase: ACLA_029600.
  Uracil => UMP. UMP + Diphosphate <=> Uracil + 5-Phospho-alpha-D-ribose 1-diphosphate (R00966, EC 2.4.2.9). Catalysed by uracil phosphoribosyltransferase: ACLA_000680, ACLA_059810, ACLA_059820, ACLA_075160.
  Uridine => UMP. ATP + Uridine <=> ADP + UMP (R00964, EC 2.7.1.48). Catalysed by uridine kinase: ACLA_089270.
  Uridine => UMP. GTP + Uridine <=> GDP + UMP (R00968, EC 2.7.1.48). Catalysed by uridine kinase: ACLA_089270.
  Uridine => Uracil. Uridine + H2O <=> Uracil + D-Ribose (R01080, EC 3.2.2.3). Catalysed by uridine nucleosidase: ACLA_029140.
  Cytidine => CMP. ATP + Cytidine <=> ADP + CMP (R00513, EC 2.7.1.48). Catalysed by uridine kinase: ACLA_089270.
  CMP <=> CDP. ATP + CMP <=> ADP + CDP (R00512, EC 2.7.4.14). Catalysed by UMP-CMP kinase: ACLA_005690.
  Cytidine => CMP. GTP + Cytidine <=> GDP + CMP (R00517, EC 2.7.1.48). Catalysed by uridine kinase: ACLA_089270.
  Cytidine => Uridine. Cytidine + H2O <=> Uridine + Ammonia (R01878, EC 3.5.4.5). Catalysed by cytidine deaminase: ACLA_042940.
  dCMP => dUMP. dCMP + H2O <=> dUMP + Ammonia (R01663, EC 3.5.4.12). Catalysed by dCMP deaminase: ACLA_068070.
  dUMP => dUDP. ATP + dUMP <=> ADP + dUDP (R02098, EC 2.7.4.9). Catalysed by dTMP kinase: ACLA_001720.
  dUMP => Deoxyuridine. dUMP + H2O <=> Deoxyuridine + Orthophosphate (R02102, EC 3.1.3.89). Catalysed by 5'-deoxynucleotidase: ACLA_070640.
  dCMP => Deoxycytidine. dCMP + H2O <=> Deoxycytidine + Orthophosphate (R01664, EC 3.1.3.89). Catalysed by 5'-deoxynucleotidase: ACLA_070640.
  dCMP <=> dCDP. ATP + dCMP <=> ADP + dCDP (R01665, EC 2.7.4.14). Catalysed by UMP-CMP kinase: ACLA_005690.
  Deoxycytidine => Deoxyuridine. Deoxycytidine + H2O <=> Deoxyuridine + Ammonia (R02485, EC 3.5.4.5). Catalysed by cytidine deaminase: ACLA_042940.
  dTMP => Thymidine. dTMP + H2O <=> Thymidine + Orthophosphate (R01569, EC 3.1.3.89). Catalysed by 5'-deoxynucleotidase: ACLA_070640.
  dTDP => dTMP. dTDP + H2O <=> dTMP + Orthophosphate (R02092, EC 3.6.1.5). Catalysed by Golgi apyrase: ACLA_014050.
  dTTP => dTDP. dTTP + H2O <=> dTDP + Orthophosphate (R02095, EC 3.6.1.5). Catalysed by Golgi apyrase: ACLA_014050.
  dTTP => dTMP. dTTP + H2O <=> dTMP + Diphosphate (R11323, EC 3.6.1.-). Catalysed by nucleoside triphosphate pyrophosphatase: ACLA_019780.
  Adenosine <=> AMP. ATP + Adenosine <=> ADP + AMP (R00185, EC 2.7.1.20). Catalysed by adenosine kinase: ACLA_009710.
  Adenosine <=> Adenine. Adenosine + Orthophosphate <=> Adenine + alpha-D-Ribose 1-phosphate (R01561, EC 2.4.2.1). Catalysed by purine-nucleoside phosphorylase: ACLA_095230.
  Xanthosine <=> Xanthine. Xanthosine + Orthophosphate <=> Xanthine + alpha-D-Ribose 1-phosphate (R02297, EC 2.4.2.1). Catalysed by purine-nucleoside phosphorylase: ACLA_095230.
  ATP => ADP. ATP + H2O <=> ADP + Orthophosphate (R00086, EC 3.6.1.5). Catalysed by Golgi apyrase: ACLA_014050.
  GTP => GDP. GTP + H2O <=> GDP + Orthophosphate (R00335, EC 3.6.1.5). Catalysed by Golgi apyrase: ACLA_014050.
  UTP => UDP. UTP + H2O <=> UDP + Orthophosphate (R00159, EC 3.6.1.5). Catalysed by Golgi apyrase: ACLA_014050.
  UTP => UMP. UTP + H2O <=> UMP + Diphosphate (R00662, EC 3.6.1.-). Catalysed by nucleoside triphosphate pyrophosphatase: ACLA_019780.
  CTP => CMP. CTP + H2O <=> CMP + Diphosphate (R00515, EC 3.6.1.-). Catalysed by nucleoside triphosphate pyrophosphatase: ACLA_019780.
  CTP => CDP. CTP + H2O <=> CDP + Orthophosphate (R00569, EC 3.6.1.5). Catalysed by Golgi apyrase: ACLA_014050.
  XTP => Xanthosine 5'-phosphate. XTP + H2O <=> Xanthosine 5'-phosphate + Diphosphate (R02720, EC 3.6.1.66). Catalysed by XTP/dITP diphosphohydrolase: ACLA_008860.
  dIDP <=> dITP. ATP + dIDP <=> ADP + dITP (R03530, EC 2.7.4.6). Catalysed by nucleoside-diphosphate kinase: ACLA_001680.
  dITP => 2'-Deoxyinosine 5'-phosphate. dITP + H2O <=> 2'-Deoxyinosine 5'-phosphate + Diphosphate (R03531, EC 3.6.1.66). Catalysed by XTP/dITP diphosphohydrolase: ACLA_008860.
  2'-Deoxyinosine 5'-phosphate => Deoxyinosine. 2'-Deoxyinosine 5'-phosphate + H2O <=> Deoxyinosine + Orthophosphate (R12958, EC 3.1.3.89). Catalysed by 5'-deoxynucleotidase: ACLA_070640.
  Deoxyinosine <=> Hypoxanthine. Deoxyinosine + Orthophosphate <=> Hypoxanthine + 2-Deoxy-D-ribose 1-phosphate (R02748, EC 2.4.2.1). Catalysed by purine-nucleoside phosphorylase: ACLA_095230.
  ITP => IDP. ITP + H2O <=> IDP + Orthophosphate (R00719, EC 3.6.1.5). Catalysed by Golgi apyrase: ACLA_014050.
  IDP <=> ITP. ATP + IDP <=> ADP + ITP (R00722, EC 2.7.4.6). Catalysed by nucleoside-diphosphate kinase: ACLA_001680.
  IDP => IMP. IDP + H2O <=> IMP + Orthophosphate (R00961, EC 3.6.1.5). Catalysed by Golgi apyrase: ACLA_014050.
  dAMP <=> dADP. ATP + dAMP <=> ADP + dADP (R01547, EC 2.7.4.3). Catalysed by adenylate kinase: ACLA_027080; adenylate kinase: ACLA_008870.
  dAMP => Deoxyadenosine. dAMP + H2O <=> Deoxyadenosine + Orthophosphate (R02088, EC 3.1.3.89). Catalysed by 5'-deoxynucleotidase: ACLA_070640.
  Deoxyadenosine => Deoxyinosine. Deoxyadenosine + H2O <=> Deoxyinosine + Ammonia (R02556, EC 3.5.4.4). Catalysed by adenosine deaminase CECR1: ACLA_042380, ACLA_086440.
  Deoxyadenosine <=> Adenine. Deoxyadenosine + Orthophosphate <=> Adenine + 2-Deoxy-D-ribose 1-phosphate (R02557, EC 2.4.2.1). Catalysed by purine-nucleoside phosphorylase: ACLA_095230.

Modules complete in this genome:
  Adenine ribonucleotide biosynthesis, IMP => ADP,ATP (M00049)
  Guanine ribonucleotide biosynthesis, IMP => GDP,GTP (M00050)
  Pyrimidine ribonucleotide biosynthesis, UMP => UDP/UTP,CDP/CTP (M00052)
  Deoxyribonucleotide biosynthesis, ADP/GDP/CDP/UDP => dATP/dGTP/dCTP/dUTP (M00053)
  Pyrimidine deoxyribonucleotide biosynthesis, UDP => dTTP (M00938)
  Adenine ribonucleotide degradation, AMP => Urate (M00958)
